Ubiquinone and other terpenoid-quinone biosynthesis in Roseburia inulinivorans (metagenomic species pangenome msp_0072)
Subsystem of Gut microbiome atlas model msp_0072, a genome-scale metabolic model of Roseburia inulinivorans (metagenomic species pangenome msp_0072). It holds 9 reactions.
The model file names no subsystems; reactions are grouped by the subsystem or pathway that their identifiers have in BiGG, VMH, KEGG or MetaCyc, so a group may be only a fragment of its pathway.

- 2-Oxoglutarate + L-Tyrosine <=> L-Glutamate + p-hydroxyphenylpyruvate in the cytosol. L-Tyrosine:2-oxoglutarate aminotransferase (EC 2.6.1.1, 2.6.1.1, 2.6.1.9, 2.6.1.5, 2.6.1.57, 2.6.1.9), no gene assigned.
- NADPH + O2 + 2-Octaprenyl-6-methoxyphenol => H2O + NADP + H+ + 2-Octaprenyl-6-methoxy-1,4-benzoquinone in the cytosol. rxn03396 (EC 1.14.13.-), no gene assigned.
- S-Adenosyl-L-methionine + 2-Octaprenyl-6-methoxy-1,4-benzoquinone => S-Adenosyl-homocysteine + H+ + 2-Octaprenyl-3-methyl-6-methoxy-1,4-benzoquinone in the cytosol. rxn03397 (EC 2.1.1.-), no gene assigned.
- S-Adenosyl-L-methionine + Demethylphylloquinone => S-Adenosyl-homocysteine + H+ + Vitamin K1 in the cytosol. rxn04674 (EC 2.1.1.-), no gene assigned.
- S-Adenosyl-L-methionine + gamma-Tocopherol => S-Adenosyl-homocysteine + H+ + Vitamin E in the cytosol. S-adenosyl-L-methionine:gamma-tocopherol 5-O-methyltransferase (EC 2.1.1.95), no gene assigned.
- S-Adenosyl-L-methionine + H+ + 2dmmq7 => S-Adenosyl-homocysteine + mql7 in the cytosol. s-adenosylmethione:2-demethylmenaquinol methyltransferase (EC 2.1.1.-), no gene assigned.
- S-Adenosyl-L-methionine + delta-Tocopherol => S-Adenosyl-homocysteine + H+ + beta-Tocopherol in the cytosol. rxn07335 (EC 2.1.1.95), no gene assigned.
- 2-Oxoglutarate + H+ + Isochorismate => CO2 + 2-Succinyl-5-enolpyruvyl-6-hydroxy-3-cyclohexene-1-carboxylate in the cytosol. 2-succinyl-5-enolpyruvyl-6-hydroxy-3-cyclohexene-1-carboxylate (EC 2.2.1.9), no gene assigned.
- 2-Succinyl-5-enolpyruvyl-6-hydroxy-3-cyclohexene-1-carboxylate => Pyruvate + SHCHC in the cytosol. 2-succinyl-6-hydroxy-2,4-cyclohexadiene-1-carboxylate synthase (EC 4.2.99.20), no gene assigned.